One subsystem of Brevundimonas-naejangsanensis (paromita98/RECONSTRUCTION-OF-GENOME-SCALE-METABOLIC-MODEL), a genome-scale metabolic model of Brevundimonas naejangsanensis: 8 reactions and 6 genes.

- 2-Oxoglutarate + L-Tryptophan <=> L-Glutamate + Indolepyruvate in the cytosol. L-Tryptophan:2-oxoglutarate aminotransferase (EC 2.6.1.1, 2.6.1.57, 2.6.1.27), encoded by NZ_CP032707_1_2413705_2412515.
- 2-Oxoglutarate + 5-Hydroxy-L-tryptophan <=> L-Glutamate + 5-Hydroxyindolepyruvate in the cytosol. 5-Hydroxy-L-tryptophan:2-oxoglutarate aminotransferase (EC 2.6.1.1, 2.6.1.57, 2.6.1.27), encoded by NZ_CP032707_1_2413705_2412515.
- O2 + Phenylpyruvate => CO2 + 2-Hydroxyphenylacetate in the cytosol. Phenylpyruvate:oxygen oxidoreductase (hydroxylating,decarboxylating) (EC 1.13.11.27), encoded by NZ_CP032707_1_739177_740229.
- O2 + p-hydroxyphenylpyruvate => CO2 + Homogentisate in the cytosol. 4-Hydroxyphenylpyruvate:oxygen oxidoreductase (hydroxylating,decarboxylating) (EC 1.13.11.27), encoded by NZ_CP032707_1_739177_740229.
- O2 + Homogentisate => H+ + 4-Maleylacetoacetate in the cytosol. Homogentisate:oxygen 1,2-oxidoreductase (decyclizing) (EC 1.13.11.5), encoded by NZ_CP032707_1_1497494_1498759 or NZ_CP032707_1_2466603_2465341.
- 4-Maleylacetoacetate <=> Fumarylacetoacetate in the cytosol. 4-Maleylacetoacetate cis-trans-isomerase (EC 5.2.1.2), no gene assigned.
- H2O + Fumarylacetoacetate => H+ + Acetoacetate + Fumarate in the cytosol. 4-fumarylacetoacetate fumarylhydrolase (EC 3.7.1.2), encoded by NZ_CP032707_1_2465317_2464040.
- Maleylpyruvate <=> 3-Fumarylpyruvate in the cytosol. 3-Maleylpyruvate cis-trans-isomerase (EC 5.2.1.4), encoded by NZ_CP032707_1_1020335_1019709.

Genes: NZ_CP032707_1_2413705_2412515, NZ_CP032707_1_2465317_2464040, NZ_CP032707_1_739177_740229, NZ_CP032707_1_1497494_1498759, NZ_CP032707_1_2466603_2465341, NZ_CP032707_1_1020335_1019709

Subsystem: L-tyrosine degradation I